Model Exported from COBRA Toolbox (emilpaulitz/PCM): MetaCyc:S-methyl-5-thio-alpha-D-ribose 1-phosphate degradation I
Organism: an organism or community that the file does not name
4 reactions and 7 genes.

1. S-methyl-5-thio-D-ribulose-1-phosphate hydro-lyase, EC 4.2.1.109
   S-Methyl-5-thio-D-ribulose 1-phosphate -> H2O, water + 2,3-Diketo-5-methylthiopentyl-1-phosphate  (chloroplast)
   Genes: KAF6260595.1 or KAF8058093.1
   Note: Evidence and GPR from Uniprot or BRENDA

2. 2-oxoglutaramate amidohydrolase, EC 3.5.1.111, 3.5.1.3
   H2O, water + 2-Oxoglutaramate -> Ammonia + alpha-Ketoglutarate, 2-Oxoglutarate + H+, proton  (chloroplast)
   Genes: lcl_NC_062969.1_prot_XP_047944702.1_6137 or lcl_NC_062970.1_prot_XP_047948664.1_3655
   Note: Imported from aragem model, gpr from Uniprot

3. 2-hydroxy-5-(methylthio)-3-oxopent-1-enyl phosphate phosphohydrolase, EC 3.1.3.77, 3.1.3.87
   H2O, water + 2-Hydroxy-3-keto-5-methylthiopentenyl-1-phosphate -> Orthophosphate + 2 H+, proton + 1,2-Dihydroxy-5-(methylthio)pent-1-en-3-one  (chloroplast)
   Genes: Potri.011G118132 or Potri.011G118066 or Potri.001G399000
   Note: Evidence and GPR from Uniprot or BRENDA

4. 2,3-diketo-5-methylthiopentyl-1-phosphate keto---enol-isomerase, EC 3.1.3.77, 5.3.2.5
   2,3-Diketo-5-methylthiopentyl-1-phosphate -> 2-Hydroxy-3-keto-5-methylthiopentenyl-1-phosphate  (chloroplast)
   Genes: Potri.011G118132 or Potri.011G118066 or Potri.001G399000
   Note: Evidence and GPR from Uniprot or BRENDA

Genes: lcl_NC_062969.1_prot_XP_047944702.1_6137, lcl_NC_062970.1_prot_XP_047948664.1_3655, KAF6260595.1, KAF8058093.1, Potri.011G118132, Potri.011G118066, Potri.001G399000